Shewanella_baltica_S5_bc05_testmultiplegenomes (TheMEMOLab/SalmonMicrobialGenomeAtlas_SMGA): Galactose metabolism
Organism: Shewanella baltica
6 reactions and 9 genes.
The model file names no subsystems; reactions are grouped by the subsystem or pathway that their identifiers have in BiGG, VMH, KEGG or MetaCyc, so a group may be only a fragment of its pathway.

reaction | equation | compartment | EC | gene rule | PMID
R_rxn00214: UDP glucose 4 epimerase | UDPglucose ⇌ UDPgalactose | cytosol | 5.1.3.2 | Shewanella_baltica_S5_bc05__testmultiplegenomes.RAST.CDS.1504 or Shewanella_baltica_S5_bc05__testmultiplegenomes.RAST.CDS.3033 or Shewanella_baltica_S5_bc05__testmultiplegenomes.RAST.CDS.1020 or Shewanella_baltica_S5_bc05__testmultiplegenomes.RAST.CDS.3031 | -
R_rxn00701: UDP glucose alpha D galactose 1 phosphate uridylyltransferase | UDPglucose + Alpha-D-Galactose 1-phosphate ⇌ D-Glucose 1-phosphate + UDPgalactose | cytosol | 2.7.7.12 | Shewanella_baltica_S5_bc05__testmultiplegenomes.RAST.CDS.1017 | -
R_rxn00808: ATP D galactose 1 phosphotransferase | ATP + D-Galactose → H+ + ADP + Alpha-D-Galactose 1-phosphate | cytosol | 2.7.1.6 | Shewanella_baltica_S5_bc05__testmultiplegenomes.RAST.CDS.3909 or Shewanella_baltica_S5_bc05__testmultiplegenomes.RAST.CDS.1018 | -
R_rxn00355: UTP alpha D galactose 1 phosphate uridylyltransferase | UTP + Alpha-D-Galactose 1-phosphate → Diphosphate + UDPgalactose | cytosol | 2.7.7.10 | Shewanella_baltica_S5_bc05__testmultiplegenomes.RAST.CDS.1017 | -
R_rxn03504: N acetyl D galactosamine 6 phosphate amidohydrolase | H2O + N Acetyl D galactosamine 6 phosphate C8H16NO9P ⇌ Acetate + D Galactosamine 6 phosphate C6H14NO8P | cytosol | 3.5.1.25 | Shewanella_baltica_S5_bc05__testmultiplegenomes.RAST.CDS.3348 | -
R_rxn06934: Protein Npai phosphohistidine sugar Npai phosphotransferase | Galactitol + nprsphis ⇌ Galactitol 1-phosphate + phis | cytosol | 2.7.1.69 | Shewanella_baltica_S5_bc05__testmultiplegenomes.RAST.CDS.2692 | -

Genes: Shewanella_baltica_S5_bc05__testmultiplegenomes.RAST.CDS.1504, Shewanella_baltica_S5_bc05__testmultiplegenomes.RAST.CDS.3033, Shewanella_baltica_S5_bc05__testmultiplegenomes.RAST.CDS.1020, Shewanella_baltica_S5_bc05__testmultiplegenomes.RAST.CDS.3031, Shewanella_baltica_S5_bc05__testmultiplegenomes.RAST.CDS.1017, Shewanella_baltica_S5_bc05__testmultiplegenomes.RAST.CDS.3909, Shewanella_baltica_S5_bc05__testmultiplegenomes.RAST.CDS.1018, Shewanella_baltica_S5_bc05__testmultiplegenomes.RAST.CDS.3348, Shewanella_baltica_S5_bc05__testmultiplegenomes.RAST.CDS.2692